Pathway: Aminoacyl-tRNA biosynthesis - Thermotoga sp. 2812B
KEGG pathway thq00970
Organism: Thermotoga sp. 2812B (Prokaryotes > Bacteria > Thermotogota > Thermotoga)
Derived from the reference map by orthology, which does not show that the pathway is active here.
Class: Genetic Information Processing > Translation

[Reactions]
- L-Tyrosine => L-Tyrosyl-tRNA(Tyr). ATP + L-Tyrosine + tRNA(Tyr) <=> AMP + Diphosphate + L-Tyrosyl-tRNA(Tyr) (R02918, EC 6.1.1.1). Catalysed by tyrosyl-tRNA synthetase: T2812B_02295.
- L-Alanine => L-Alanyl-tRNA. ATP + L-Alanine + tRNA(Ala) <=> AMP + Diphosphate + L-Alanyl-tRNA (R03038, EC 6.1.1.7). Catalysed by alanyl-tRNA synthetase: alaS (T2812B_07165), T2812B_05515.
- L-Arginine => L-Arginyl-tRNA(Arg). ATP + L-Arginine + tRNA(Arg) <=> AMP + Diphosphate + L-Arginyl-tRNA(Arg) (R03646, EC 6.1.1.19). Catalysed by arginyl-tRNA synthetase: argS (T2812B_08520).
- L-Asparaginyl-tRNA(Asn) => L-Aspartyl-tRNA(Asn). L-Asparaginyl-tRNA(Asn) + L-Glutamate + Orthophosphate + ADP <=> L-Aspartyl-tRNA(Asn) + L-Glutamine + ATP + H2O (R04212, EC 6.3.5.6). Catalysed by aspartyl-tRNA(Asn)/glutamyl-tRNA(Gln) amidotransferase subunit A: gatA (T2812B_07680); aspartyl-tRNA(Asn)/glutamyl-tRNA(Gln) amidotransferase subunit B: gatB (T2812B_07675); aspartyl-tRNA(Asn)/glutamyl-tRNA(Gln) amidotransferase subunit C: T2812B_03540.
- L-Cysteine => L-Cysteinyl-tRNA(Cys). ATP + L-Cysteine + tRNA(Cys) <=> AMP + Diphosphate + L-Cysteinyl-tRNA(Cys) (R03650, EC 6.1.1.16). Catalysed by cysteinyl-tRNA synthetase: cysS (T2812B_01060).
- L-Glutamate => L-Glutamyl-tRNA(Gln). ATP + L-Glutamate + tRNA(Gln) <=> AMP + Diphosphate + L-Glutamyl-tRNA(Gln) (R03651, EC 6.1.1.24). Catalysed by nondiscriminating glutamyl-tRNA synthetase: gltX (T2812B_07385).
- Glutaminyl-tRNA => L-Glutamyl-tRNA(Gln). Glutaminyl-tRNA + L-Glutamate + Orthophosphate + ADP <=> L-Glutamyl-tRNA(Gln) + L-Glutamine + ATP + H2O (R03905, EC 6.3.5.7). Catalysed by aspartyl-tRNA(Asn)/glutamyl-tRNA(Gln) amidotransferase subunit A: gatA; aspartyl-tRNA(Asn)/glutamyl-tRNA(Gln) amidotransferase subunit B: gatB; aspartyl-tRNA(Asn)/glutamyl-tRNA(Gln) amidotransferase subunit C: T2812B_03540.
- Glycine => Glycyl-tRNA(Gly). ATP + Glycine + tRNA(Gly) <=> AMP + Diphosphate + Glycyl-tRNA(Gly) (R03654, EC 6.1.1.14). Catalysed by glycyl-tRNA synthetase alpha chain: glyQ (T2812B_03720); glycyl-tRNA synthetase beta chain: glyS (T2812B_03715).
- L-Histidine => L-Histidyl-tRNA(His). ATP + L-Histidine + tRNA(His) <=> AMP + Diphosphate + L-Histidyl-tRNA(His) (R03655, EC 6.1.1.21). Catalysed by histidyl-tRNA synthetase: T2812B_08820, hisS (T2812B_08535).
- L-Isoleucine => L-Isoleucyl-tRNA(Ile). ATP + L-Isoleucine + tRNA(Ile) <=> AMP + Diphosphate + L-Isoleucyl-tRNA(Ile) (R03656, EC 6.1.1.5). Catalysed by isoleucyl-tRNA synthetase: ileS (T2812B_07335).
- L-Leucine => L-Leucyl-tRNA. ATP + L-Leucine + tRNA(Leu) <=> AMP + Diphosphate + L-Leucyl-tRNA (R03657, EC 6.1.1.4). Catalysed by leucyl-tRNA synthetase: leuS (T2812B_03960).
- L-Lysine => L-Lysyl-tRNA. ATP + L-Lysine + tRNA(Lys) <=> AMP + Diphosphate + L-Lysyl-tRNA (R03658, EC 6.1.1.6). Catalysed by lysyl-tRNA synthetase, class II: lysS (T2812B_05625).
- L-Methionine => L-Methionyl-tRNA. ATP + L-Methionine + tRNA(Met) <=> AMP + Diphosphate + L-Methionyl-tRNA (R03659, EC 6.1.1.10). Catalysed by methionyl-tRNA synthetase: T2812B_08565.
- L-Methionyl-tRNA + 10-Formyltetrahydrofolate <=> Tetrahydrofolate + N-Formylmethionyl-tRNA (R03940, EC 2.1.2.9). Catalysed by methionyl-tRNA formyltransferase: T2812B_02040.
- L-Phenylalanine => L-Phenylalanyl-tRNA(Phe). ATP + L-Phenylalanine + tRNA(Phe) <=> AMP + Diphosphate + L-Phenylalanyl-tRNA(Phe) (R03660, EC 6.1.1.20). Catalysed by phenylalanyl-tRNA synthetase alpha chain: pheS (T2812B_00535); phenylalanyl-tRNA synthetase beta chain: pheT (T2812B_00530).
- L-Proline => L-Prolyl-tRNA(Pro). ATP + L-Proline + tRNA(Pro) <=> AMP + Diphosphate + L-Prolyl-tRNA(Pro) (R03661, EC 6.1.1.15). Catalysed by prolyl-tRNA synthetase: T2812B_02125.
- L-Serine => L-Seryl-tRNA(Ser). ATP + L-Serine + tRNA(Ser) <=> AMP + Diphosphate + L-Seryl-tRNA(Ser) (R03662, EC 6.1.1.11). Catalysed by seryl-tRNA synthetase: T2812B_07245.
- L-Threonine => L-Threonyl-tRNA(Thr). ATP + L-Threonine + tRNA(Thr) <=> AMP + Diphosphate + L-Threonyl-tRNA(Thr) (R03663, EC 6.1.1.3). Catalysed by threonyl-tRNA synthetase: thrS (T2812B_00955).
- L-Tryptophan => L-Tryptophanyl-tRNA(Trp). ATP + L-Tryptophan + tRNA(Trp) <=> AMP + Diphosphate + L-Tryptophanyl-tRNA(Trp) (R03664, EC 6.1.1.2). Catalysed by tryptophanyl-tRNA synthetase: T2812B_02225.
- L-Valine => L-Valyl-tRNA(Val). ATP + L-Valine + tRNA(Val) <=> AMP + Diphosphate + L-Valyl-tRNA(Val) (R03665, EC 6.1.1.9). Catalysed by valyl-tRNA synthetase: valS (T2812B_05075).
- L-Aspartate => L-Aspartyl-tRNA(Asp). tRNA(Asp) + L-Aspartate + ATP <=> L-Aspartyl-tRNA(Asp) + Diphosphate + AMP (R05577, EC 6.1.1.12). Catalysed by aspartyl-tRNA synthetase: aspS (T2812B_06985).
- L-Glutamate => L-Glutamyl-tRNA(Glu). tRNA(Glu) + L-Glutamate + ATP <=> L-Glutamyl-tRNA(Glu) + Diphosphate + AMP (R05578, EC 6.1.1.17, 6.1.1.24). Catalysed by glutamyl-tRNA synthetase: gltX (T2812B_04780), gltX.
- L-Serine => L-Seryl-tRNA(Sec). ATP + L-Serine + tRNA(Sec) <=> AMP + Diphosphate + L-Seryl-tRNA(Sec) (R08218, EC 6.1.1.11). Catalysed by seryl-tRNA synthetase: T2812B_07245.

[Other genes on the map]
- T2812B_t09336: tRNA-Ala [K14218]
- T2812B_t09360: tRNA-Ala [K14218]
- T2812B_t09338: tRNA-Ala [K14218]
- T2812B_t09362: tRNA-Arg [K14219]
- T2812B_t09334: tRNA-Arg [K14219]
- T2812B_t09354: tRNA-Arg [K14219]
- T2812B_t09324: tRNA-Arg [K14219]
- T2812B_t09330: tRNA-Arg [K14219]
- T2812B_t09382: tRNA-Asn [K14220]
- T2812B_t09348: tRNA-Asp [K14221]
- T2812B_t09372: tRNA-Cys [K14222]
- T2812B_t09298: tRNA-Gln [K14223]
- T2812B_t09320: tRNA-Gln [K14223]
- T2812B_t09352: tRNA-Glu [K14224]
- T2812B_t09344: tRNA-Glu [K14224]
- T2812B_t09328: tRNA-Gly [K14225]
- T2812B_t09306: tRNA-Gly [K14225]
- T2812B_t09376: tRNA-Gly [K14225]
- T2812B_t09332: tRNA-His [K14226]
- T2812B_t09340: tRNA-Ile [K14227]
- T2812B_t09368: tRNA-Leu [K14228]
- T2812B_t09292: tRNA-Leu [K14228]
- T2812B_t09304: tRNA-Leu [K14228]
- T2812B_t09296: tRNA-Leu [K14228]
- T2812B_t09374: tRNA-Leu [K14228]
- T2812B_t09364: tRNA-Lys [K14229]
- T2812B_t09302: tRNA-Lys [K14229]
- T2812B_t09318: tRNA-Met [K14230]
- T2812B_t09378: tRNA-Met [K14230]
- T2812B_t09316: tRNA-Met [K14230]
- T2812B_t09358: tRNA-Phe [K14231]
- T2812B_t09342: tRNA-Pro [K14232]
- T2812B_t09350: tRNA-Pro [K14232]
- T2812B_t09380: tRNA-Pro [K14232]
- T2812B_t09294: tRNA-Ser [K14233]
- T2812B_t09308: tRNA-Ser [K14233]
- T2812B_t09326: tRNA-Ser [K14233]
- T2812B_t09346: tRNA-Ser [K14233]
- T2812B_t09314: tRNA-Thr [K14234]
- T2812B_t09322: tRNA-Thr [K14234]
- T2812B_t09300: tRNA-Thr [K14234]
- T2812B_t09310: tRNA-Trp [K14235]
- T2812B_t09312: tRNA-Tyr [K14236]
- T2812B_t09370: tRNA-Val [K14237]
- T2812B_t09366: tRNA-Val [K14237]
- T2812B_t09356: tRNA-Val [K14237]
